One subsystem of sboModelWorkspacePostProteins (franciscozorrilla/Chalmers-iGEM2018), a genome-scale metabolic model of Saccharomyces cerevisiae S288C: 23 reactions and 18 genes.

reaction | equation | compartment | EC | gene rule | PMID
2-aceto-2-hydroxybutanoate synthase | 2-oxobutanoate + H+ + pyruvate -> (S)-2-acetyl-2-hydroxybutanoate + CO2 | mitochondrion | 2.2.1.6 | (ILV6 [YCL009C] and ILV2 [YMR108W]) or ILV2 [YMR108W] | -
ketol-acid reductoisomerase (2-aceto-2-hydroxybutanoate) | (S)-2-acetyl-2-hydroxybutanoate + H+ + NADPH -> (2R,3R)-2,3-dihydroxy-3-methylpentanoate + NADP(+) | mitochondrion | 1.1.1.86 | ILV5 [YLR355C] | -
dihydroxy-acid dehydratase (2,3-dihydroxy-3-methylpentanoate) | (2R,3R)-2,3-dihydroxy-3-methylpentanoate -> (S)-3-methyl-2-oxopentanoate + H2O | mitochondrion | 4.2.1.9 | ILV3 [YJR016C] | -
isoleucine transaminase | 2-oxoglutarate + L-isoleucine <-> (S)-3-methyl-2-oxopentanoate + L-glutamate | mitochondrion | 2.6.1.42 | BAT1 [YHR208W] | -
leucine transaminase | 2-oxoglutarate + L-leucine <-> 4-methyl-2-oxopentanoate + L-glutamate | mitochondrion | 2.6.1.42 | BAT1 [YHR208W] | -
valine transaminase, mitochondiral | 2-oxoglutarate + L-valine <-> 3-methyl-2-oxobutanoate + L-glutamate | mitochondrion | 2.6.1.42 | BAT1 [YHR208W] | -
3-methyl-2-oxobutanoate hydroxymethyltransferase | 3-methyl-2-oxobutanoate + 5,10-methylenetetrahydrofolate + H2O -> 2-dehydropantoate + THF | mitochondrion | 2.1.2.11 | ECM31 [YBR176W] | -
2-dehydropantoate 2-reductase | 2-dehydropantoate + H+ + NADPH -> (R)-pantoate + NADP(+) | cytoplasm | 1.1.1.169 | PAN5 [YHR063C] | -
pantothenate synthase | (R)-pantoate + ATP + beta-alanine -> (R)-pantothenate + AMP + diphosphate + H+ | cytoplasm | 6.3.2.1 | PAN6 [YIL145C] | -
pantothenate kinase | (R)-pantothenate + ATP -> (R)-4'-phosphopantothenic acid + ADP + H+ | cytoplasm | 2.7.1.33 | CAB1 [YDR531W] | -
phosphopantothenate-cysteine ligase | (R)-4'-phosphopantothenic acid + CTP + L-cysteine -> CMP + diphosphate + H+ + N-[(R)-4-phosphonopantothenoyl]-L-cysteine | cytoplasm | 6.3.2.5 | CAB2 [YIL083C] | -
phosphopantothenoylcysteine decarboxylase | H+ + N-[(R)-4-phosphonopantothenoyl]-L-cysteine -> CO2 + pantetheine 4'-phosphate | cytoplasm | 4.1.1.36 | (CAB3 [YKL088W] and SIS2 [YKR072C] and VHS3 [YOR054C]) or (CAB3 [YKL088W] and SIS2 [YKR072C]) or (CAB3 [YKL088W] and VHS3 [YOR054C]) or CAB3 [YKL088W] | -
pantetheine-phosphate adenylyltransferase | ATP + H+ + pantetheine 4'-phosphate -> 3'-dephospho-CoA + diphosphate | cytoplasm | 2.7.7.3 | CAB4 [YGR277C] | -
2-oxo-4-methyl-3-carboxypentanoate decarboxylation | (2S)-2-isopropyl-3-oxosuccinate + H+ -> 4-methyl-2-oxopentanoate + CO2 | cytoplasm | 2.6.1.42 | BAT2 [YJR148W] | -
leucine transaminase | 2-oxoglutarate + L-leucine <-> 4-methyl-2-oxopentanoate + L-glutamate | cytoplasm | 2.6.1.42 | BAT2 [YJR148W] | -
isoleucine transaminase | 2-oxoglutarate + L-isoleucine <-> (S)-3-methyl-2-oxopentanoate + L-glutamate | cytoplasm | 2.6.1.42 | BAT2 [YJR148W] | -
valine transaminase | 2-oxoglutarate + L-valine <-> 3-methyl-2-oxobutanoate + L-glutamate | cytoplasm | 2.6.1.42 | BAT2 [YJR148W] | -
2-oxo-4-methyl-3-carboxypentanoate decarboxylation | (2S)-2-isopropyl-3-oxosuccinate + H+ -> 4-methyl-2-oxopentanoate + CO2 | mitochondrion | 2.6.1.42 | BAT1 [YHR208W] | -
acetolactate synthase | H+ + 2 pyruvate -> 2-acetyllactic acid + CO2 | mitochondrion | 2.2.1.6 | (ILV6 [YCL009C] and ILV2 [YMR108W]) or ILV2 [YMR108W] | -
acetohydroxy acid isomeroreductase | 2-acetyllactic acid + H+ + NADPH -> (R)-2,3-dihydroxy-3-methylbutanoate + NADP(+) | mitochondrion | 1.1.1.86 | ILV5 [YLR355C] | -
dihydroxy-acid dehydratase (2,3-dihydroxy-3-methylbutanoate) | (R)-2,3-dihydroxy-3-methylbutanoate -> 3-methyl-2-oxobutanoate + H2O | mitochondrion | 4.2.1.9 | ILV3 [YJR016C] | -
dephospho-CoA kinase | 3'-dephospho-CoA + ATP -> ADP + CoA + H+ | mitochondrion | 2.7.1.24 | CAB5 [YDR196C] | -
L-aminoadipate-semialdehyde dehydrogenase (NADPH) | ATP + H+ + L-2-aminoadipate + NADPH -> AMP + diphosphate + L-allysine + NADP(+) | cytoplasm | 1.2.1.31, 1.2.1.95, 2.7.8.7 | LYS2 [YBR115C] and LYS5 [YGL154C] | -

Genes: ILV6, ILV2, PAN5, BAT2, BAT1, ECM31, ILV5, CAB5, ILV3, LYS2, LYS5, CAB4, CAB1, PAN6, CAB2, CAB3, SIS2, VHS3

Subsystem: Pantothenate and CoA biosynthesis